s starch and sucrose metabolism in Lacticaseibacillus paracasei
Subsystem of Model Exported from COBRA Toolbox (aitorres2/Analysis-of-Metabolic-Interactions-in-a-Synthetic-Consortium-Including-Butyrogenic-Gut-Microbes), a genome-scale metabolic model of Lacticaseibacillus paracasei. It holds 4 reactions and 1 gene.

1. Glycogen synthase  ADPGlc   4 units
   4 ADPglucose => 4 ADP + Glycogen 4 units linear glucan + 4 H+  (cytosol)
   MetaNetX MNXR157770

2. 1 4 alpha glucan branching enzyme  glyg4n   bglyg4n
   Glycogen 4 units linear glucan => Branching glycogen 4 units  (cytosol)
   Genes: gnl_extdb_pgaptmp_001575
   MetaNetX MNXR157746

3. Glycogen debranching enzyme  bglyg4n   glyg4n
   Branching glycogen 4 units => Glycogen 4 units linear glucan  (cytosol)
   MetaNetX MNXR157746

4. Glycogen phosphorylase  4 units
   Glycogen 4 units linear glucan + 4 Phosphate => 4 D-Glucose 1-phosphate  (cytosol)
   MetaNetX MNXR157765